One subsystem of Path2Models BMID000000140927, a genome-scale metabolic model of Streptococcus pyogenes serotype M2 (strain MGAS10270): 3 reactions and 6 genes.
The model assigns no subsystems; reactions are grouped by the KEGG pathway of their KEGG reaction, so a group may be only a fragment of its pathway. Arrows are two-way because the pipeline did not curate directions.

reaction | equation | compartment | EC | gene rule | PMID
acetyl-CoA:phosphate acetyltransferase | CoA + acetyl phosphate(2-) <-> acetyl-CoA(4-) + phosphate | intracellular | 2.3.1.8 | MGAS10270_Spy0966 or MetaCyc_GHYF_1021_MONOMER | -
ATP:acetate phosphotransferase | acetyl phosphate(2-) + ADP <-> acetate + ATP | intracellular | 2.7.2.1, 2.7.2.15 | MGAS10270_Spy0096 or MetaCyc_GHYF_1471_MONOMER or MetaCyc_GHYF_143_MONOMER | -
L-Alanine:NAD+ oxidoreductase (deaminating) | H2O + L-alanine zwitterion + NAD(+) <-> H(+) + NADH(2-) + NH4(+) + pyruvate | intracellular | 1.4.1.1 | MGAS10270_Spy1581 | -

Subsystem: Taurine and hypotaurine metabolism